# beta-Alanine metabolism - Mycobacterium tuberculosis Haarlem
KEGG pathway mtul00410
Organism: Mycobacterium tuberculosis Haarlem (Prokaryotes > Bacteria > Actinomycetota > Mycobacterium)
The steps and any description are KEGG's general ones. This genome's genes are matched to them by orthology.
Class: Metabolism > Metabolism of other amino acids

[Reactions]
* Propenoyl-CoA <=> 3-Hydroxypropionyl-CoA. 3-Hydroxypropionyl-CoA <=> Propenoyl-CoA + H2O (R03045, EC 4.2.1.17). Catalysed by enoyl-CoA hydratase: TBHG_01054, TBHG_02423, TBHG_01450, TBHG_02968; 3-hydroxyacyl-CoA dehydrogenase / enoyl-CoA hydratase / 3-hydroxybutyryl-CoA epimerase: TBHG_00848.
* 3-Oxopropanoate => Acetyl-CoA. 3-Oxopropanoate + CoA + NAD+ <=> Acetyl-CoA + CO2 + NADH + H+ (R00705, EC 1.2.1.18, 1.2.1.27). Catalysed by malonate-semialdehyde dehydrogenase (acetylating) / methylmalonate-semialdehyde dehydrogenase: TBHG_00744.
* 3-Oxopropanoate => Acetyl-CoA. 3-Oxopropanoate + CoA + NADP+ <=> Acetyl-CoA + CO2 + NADPH + H+ (R00706, EC 1.2.1.18). Catalysed by malonate-semialdehyde dehydrogenase (acetylating) / methylmalonate-semialdehyde dehydrogenase: TBHG_00744.
* beta-Alanine <=> 3-Oxopropanoate. beta-Alanine + 2-Oxoglutarate <=> 3-Oxopropanoate + L-Glutamate (R00908, EC 2.6.1.19). Catalysed by 4-aminobutyrate aminotransferase / (S)-3-amino-2-methylpropionate transaminase / 5-aminovalerate transaminase: TBHG_02525.
* beta-Alanine => Pantothenate. ATP + (R)-Pantoate + beta-Alanine <=> AMP + Diphosphate + Pantothenate (R02473, EC 6.3.2.1). Catalysed by pantoate--beta-alanine ligase: TBHG_04165.
* L-Aspartate => beta-Alanine. L-Aspartate <=> beta-Alanine + CO2 (R00489, EC 4.1.1.11, 4.1.1.15). Catalysed by aspartate 1-decarboxylase: TBHG_03864; glutamate decarboxylase: TBHG_03365.
* 3-Aminopropanal => beta-Alanine. 3-Aminopropanal + NAD+ + H2O <=> beta-Alanine + NADH + H+ (R00904, EC 1.2.1.3). Catalysed by aldehyde dehydrogenase (NAD+): TBHG_00760, TBHG_00147, TBHG_00223.
* 4-Aminobutyraldehyde => 4-Aminobutanoate. 4-Aminobutyraldehyde + NAD+ + H2O <=> 4-Aminobutanoate + NADH + H+ (R02549, EC 1.2.1.3). Catalysed by aldehyde dehydrogenase (NAD+): TBHG_00760, TBHG_00147, TBHG_00223.

[Compounds on the reference map, across all species]
Acetyl-CoA; L-Aspartate; Malonyl-CoA; beta-Alanine; Propanoyl-CoA; Uracil; L-Histidine; 3-Oxopropanoate; Spermidine; 4-Aminobutanoate; Malonate; Carnosine; 5,6-Dihydrouracil; 4-Aminobutyraldehyde; Spermine; Propynoate; Pantothenate; Propenoyl-CoA; 1,3-Diaminopropane; 3-Hydroxypropanoate; N-Acetyl-beta-alanine; beta-Alanyl-N(pi)-methyl-L-histidine; beta-Alanyl-CoA; 3-Ureidopropionate; D-4'-Phosphopantothenate; Quinolinate; beta-Alanyl-L-arginine; beta-Alanyl-L-lysine; 3-Aminopropanal; 3-Hydroxypropionyl-CoA; beta-Nitropropanoate; 3-Aminopropiononitrile

[Related pathways]
* Fatty acid biosynthesis; Pyrimidine metabolism; Alanine, aspartate and glutamate metabolism; Arginine and proline metabolism; Cyanoamino acid metabolism; Propanoate metabolism; Pantothenate and CoA biosynthesis
